Cardiolipin Biosynthesis CL(22:5(4Z,7Z,10Z,13Z,16Z)/14:0/18:1(9Z)/16:0) (SMP0308325)

Organism: Mus musculus
Category: Metabolite Pathway / Metabolic

Description:
Cardiolipin (CL) is an important component of the inner mitochondrial membrane where it constitutes about 20% of the total lipid composition. It is essential for the optimal function of numerous enzymes that are involved in mitochondrial energy metabolism (Wikipedia). Cardiolipin biosynthesis occurs mainly in the mitochondria, but there also exists an alternative synthesis route for CDP-diacylglycerol that takes place in the endoplasmic reticulum. This second route may supplement this pathway. All membrane-localized enzymes are coloured dark green in the image. First, dihydroxyacetone phosphate (or glycerone phosphate) from glycolysis is used by the cytosolic enzyme glycerol-3-phosphate dehydrogenase [NAD(+)] to synthesize sn-glycerol 3-phosphate. Second, the mitochondrial outer membrane enzyme glycerol-3-phosphate acyltransferase esterifies an acyl-group to the sn-1 position of sn-glycerol 3-phosphate to form 1-acyl-sn-glycerol 3-phosphate (lysophosphatidic acid or LPA). Third, the enzyme 1-acyl-sn-glycerol-3-phosphate acyltransferase converts LPA into phosphatidic acid (PA or 1,2-diacyl-sn-glycerol 3-phosphate) by esterifying an acyl-group to the sn-2 position of the glycerol backbone. PA is then transferred to the inner mitochondrial membrane to continue cardiolipin synthesis. Fourth, magnesium-dependent phosphatidate cytidylyltransferase catalyzes the conversion of PA into CDP-diacylglycerol. Fifth, CDP-diacylglycerol--glycerol-3-phosphate 3-phosphatidyltransferase synthesizes phosphatidylglycerophosphate (PGP). Sixth, phosphatidylglycerophosphatase and protein-tyrosine phosphatase dephosphorylates PGP to form phosphatidylglycerol (PG). Last, cardiolipin synthase catalyzes the synthesis of cardiolipin by transferring a phosphatidyl group from a second CDP-diacylglycerol to PG. It requires a divalent metal cation cofactor.

References:
PMID 3027100, PMID 3755721, PMID 3015943, PMID 1721057, PMID 16682971, PMID 16141072